One subsystem of CS_bin_20_pep (JianfengLiu1/Biohydrogen_GEMs_iMeta), a genome-scale metabolic model of an organism or community that the file does not name: 4 reactions and 4 genes.
The model file names no subsystems; reactions are grouped by the subsystem or pathway that their identifiers have in BiGG, VMH, KEGG or MetaCyc, so a group may be only a fragment of its pathway.

reaction | equation | compartment | EC | gene rule | PMID
Malic enzyme (NAD) | L-Malate + NAD+ => CO2 + NADH + Pyruvate | cytosol | 1.1.1.38, 1.1.1.39 | CS_bin_20_GM000543 | -
Malic enzyme (NADP) | L-Malate + NADP+ => CO2 + NADPH + Pyruvate | cytosol | 1.1.1.40 | CS_bin_20_GM000543 | -
Inorganic diphosphatase | H2O + Diphosphate => H+ + 2 Phosphate | cytosol | 3.6.1.1 | CS_bin_20_GM000822 or CS_bin_20_GM001570 or CS_bin_20_GM001950 | -
Inorganic triphosphatase | H2O + Inorganic triphosphate => H+ + Phosphate + Diphosphate | cytosol | 3.6.1.25 | CS_bin_20_GM001570 | -

Subsystem: Anaplerotic Reactions